# Metabolic pathways - Xylophilus sp. GOD-11R (part 6 of 8)
KEGG pathway xyg01100
Organism: Xylophilus sp. GOD-11R (Prokaryotes > Bacteria > Betaproteobacteria > Xylophilus)
Genes are placed on KEGG's reference pathway by orthology. The organism may not use every step.

[Further reactions]
* L-Arginine <=> L-Ornithine + Urea. L-Arginine + H2O <=> L-Ornithine + Urea (R00551, EC 3.5.3.1). Catalysed by arginase: rocF (R9X41_20305).
* Propanoyl-CoA <=> Propenoyl-CoA. Electron-transferring flavoprotein + Propanoyl-CoA <=> Reduced electron-transferring flavoprotein + Propenoyl-CoA (R04432, EC 1.3.8.1). Catalysed by butyryl-CoA dehydrogenase: R9X41_17260.
* 3-Oxopropanoate <=> Acetyl-CoA. 3-Oxopropanoate + CoA + NAD+ <=> Acetyl-CoA + CO2 + NADH + H+ (R00705, EC 1.2.1.18, 1.2.1.27). Catalysed by malonate-semialdehyde dehydrogenase (acetylating) / methylmalonate-semialdehyde dehydrogenase: R9X41_00635, R9X41_20820.
* 3-Oxopropanoate <=> Acetyl-CoA. 3-Oxopropanoate + CoA + NADP+ <=> Acetyl-CoA + CO2 + NADPH + H+ (R00706, EC 1.2.1.18). Catalysed by malonate-semialdehyde dehydrogenase (acetylating) / methylmalonate-semialdehyde dehydrogenase: R9X41_00635, R9X41_20820.
* 5-Carboxymethyl-2-hydroxymuconate <=> 5-Carboxy-2-oxohept-3-enedioate (R04379, EC 5.3.3.10). Catalysed by 5-carboxymethyl-2-hydroxymuconate isomerase: R9X41_05720.
* p-Cumate <=> cis-2,3-Dihydroxy-2,3-dihydro-p-cumate. p-Cumate + Oxygen + NADH + H+ <=> cis-2,3-Dihydroxy-2,3-dihydro-p-cumate + NAD+ (R05247, EC 1.14.12.25). Catalysed by p-cumate 2,3-dioxygenase subunit beta: R9X41_00450.
* Acetoacetate <=> (R)-3-Hydroxybutanoate. (R)-3-Hydroxybutanoate + NAD+ <=> Acetoacetate + NADH + H+ (R01361, EC 1.1.1.30). Catalysed by 3-hydroxybutyrate dehydrogenase: R9X41_08150, R9X41_15320.
* 1-Dephospho-KDO2-lipid A <=> 1-PEtN-KDO2-lipid A. Phosphatidylethanolamine + 1-Dephospho-KDO2-lipid A <=> Diacylglycerol + 1-PEtN-KDO2-lipid A (R12202, EC 2.7.8.43). Catalysed by lipid A ethanolaminephosphotransferase: R9X41_04080.
* L-Serine <=> Pyruvate. L-Serine <=> Pyruvate + Ammonia (R00220, EC 4.3.1.19). Catalysed by threonine dehydratase: ilvA, R9X41_22380.
* 3-Aminopropanal <=> beta-Alanine. 3-Aminopropanal + NAD+ + H2O <=> beta-Alanine + NADH + H+ (R00904, EC 1.2.1.3). Catalysed by aldehyde dehydrogenase (NAD+): R9X41_06545.
* 8-Amino-7-(carboxyamino)nonanoate <=> Dethiobiotin. 8-Amino-7-(carboxyamino)nonanoate + ATP <=> Dethiobiotin + ADP + Orthophosphate (R12934, EC 6.3.3.3). Catalysed by dethiobiotin synthetase: bioD.
* L-Histidine <=> Hercynine. L-Histidine + 3 S-Adenosyl-L-methionine + H+ <=> Hercynine + 3 S-Adenosyl-L-homocysteine (R01169, EC 2.1.1.44). Catalysed by L-histidine Nalpha-methyltransferase: egtD (R9X41_05775).
* 1D-myo-Inositol 3-phosphate <=> myo-Inositol. 1D-myo-Inositol 3-phosphate + H2O <=> myo-Inositol + Orthophosphate (R01187, EC 3.1.3.25). Catalysed by myo-inositol-1(or 4)-monophosphatase: R9X41_10550.
* N4-Acetylaminobutanal <=> 4-Acetamidobutanoate. N4-Acetylaminobutanal + NAD+ + H2O <=> 4-Acetamidobutanoate + NADH + H+ (R05050, EC 1.2.1.3). Catalysed by aldehyde dehydrogenase (NAD+): R9X41_06545.
* 5-Hydroxy-L-tryptophan <=> Serotonin. 5-Hydroxy-L-tryptophan <=> Serotonin + CO2 (R02701, EC 4.1.1.28). Catalysed by aromatic-L-amino-acid/L-tryptophan decarboxylase: R9X41_09215.
* 3,4-Dihydroxy-L-phenylalanine <=> Dopamine. 3,4-Dihydroxy-L-phenylalanine <=> Dopamine + CO2 (R02080, EC 4.1.1.28). Catalysed by aromatic-L-amino-acid/L-tryptophan decarboxylase: R9X41_09215.
* 6-Phospho-D-gluconate <=> 2-Dehydro-3-deoxy-6-phospho-D-gluconate. 6-Phospho-D-gluconate <=> 2-Dehydro-3-deoxy-6-phospho-D-gluconate + H2O (R02036, EC 4.2.1.12). Catalysed by phosphogluconate dehydratase: edd (R9X41_07600).
* (S)-Malate <=> Pyruvate + CO2. (S)-Malate + NADP+ <=> Pyruvate + CO2 + NADPH + H+ (R00216, EC 1.1.1.40). Catalysed by malate dehydrogenase (oxaloacetate-decarboxylating)(NADP+): R9X41_18520, R9X41_23550.
* Dihydrolipoylprotein <=> Lipoylprotein. Dihydrolipoylprotein + NAD+ <=> Lipoylprotein + NADH + H+ (R03815, EC 1.8.1.4). Catalysed by dihydrolipoyl dehydrogenase: lpdA.
* UDP-alpha-D-galactose <=> UDP-glucose. UDP-glucose <=> UDP-alpha-D-galactose (R00291, EC 5.1.3.2). Catalysed by UDP-glucose 4-epimerase: galE (R9X41_05400).
* 1-Acyl-sn-glycerol 3-phosphate <=> Phosphatidate. Phosphatidate + CoA <=> 1-Acyl-sn-glycerol 3-phosphate + Acyl-CoA (R02241, EC 2.3.1.51). Catalysed by 1-acyl-sn-glycerol-3-phosphate acyltransferase: R9X41_02405, R9X41_04735.
* 1-Pyrroline-4-hydroxy-2-carboxylate <=> 2,5-Dioxopentanoate. 1-Pyrroline-4-hydroxy-2-carboxylate + H2O <=> 2,5-Dioxopentanoate + Ammonia (R02280, EC 3.5.4.22). Catalysed by 1-pyrroline-4-hydroxy-2-carboxylate deaminase: R9X41_13690.
* 2,5-Dioxopentanoate <=> 2-Oxoglutarate. 2,5-Dioxopentanoate + NADP+ + H2O <=> 2-Oxoglutarate + NADPH + H+ (R00264, EC 1.2.1.3). Catalysed by aldehyde dehydrogenase (NAD+): R9X41_06545.
* (S)-1-Pyrroline-5-carboxylate <=> L-Proline. L-Proline + NAD+ <=> (S)-1-Pyrroline-5-carboxylate + NADH + H+ (R01248, EC 1.5.1.2). Catalysed by pyrroline-5-carboxylate reductase: proC.
* Canthaxanthin <=> Phoenicoxanthin. Canthaxanthin + 2 Reduced ferredoxin + H+ + Oxygen <=> Phoenicoxanthin + 2 Oxidized ferredoxin + H2O (R07568, EC 1.14.15.24). Catalysed by beta-carotene 3-hydroxylase: R9X41_16945.
* Phoenicoxanthin <=> Astaxanthin. Phoenicoxanthin + 2 Reduced ferredoxin + H+ + Oxygen <=> Astaxanthin + 2 Oxidized ferredoxin + H2O (R07572, EC 1.14.15.24). Catalysed by beta-carotene 3-hydroxylase: R9X41_16945.
* Prephenate <=> L-Arogenate. Oxaloacetate + L-Arogenate <=> L-Aspartate + Prephenate (R01731, EC 2.6.1.57). Catalysed by aromatic-amino-acid transaminase: R9X41_07340.
* L-Arogenate <=> L-Phenylalanine. L-Arogenate <=> L-Phenylalanine + H2O + CO2 (R00691, EC 4.2.1.51). Catalysed by chorismate mutase / prephenate dehydratase: pheA.
* Starch <=> D-Glucose 1-phosphate. Starch + Orthophosphate <=> Amylose + D-Glucose 1-phosphate (R02111, EC 2.4.1.1). Catalysed by glycogen phosphorylase: R9X41_12205; 4-alpha-glucanotransferase: R9X41_14335.
* Hexadecanoic acid <=> Palmitoyl-CoA. ATP + Hexadecanoic acid + CoA <=> AMP + Palmitoyl-CoA + Diphosphate (R01280, EC 6.2.1.3). Catalysed by long-chain-fatty-acid---CoA ligase: R9X41_00675, R9X41_20770, R9X41_23030.
* Ubiquinone + NADH + H+ => Ubiquinol + NAD+. Ubiquinone + NADH + H+ + 4 H+ <=> Ubiquinol + NAD+ + 4 H+ (R11945, EC 7.1.1.2). Catalysed by NADH-quinone oxidoreductase subunit A: R9X41_10715; NADH-quinone oxidoreductase subunit B: R9X41_10720; NADH-quinone oxidoreductase subunit C: R9X41_10725; NADH-quinone oxidoreductase subunit D: R9X41_10730; NADH-quinone oxidoreductase subunit E: R9X41_10735; NADH-quinone oxidoreductase subunit F: nuoF (R9X41_10740); NADH-quinone oxidoreductase subunit G: nuoG (R9X41_10745); NADH-quinone oxidoreductase subunit H: nuoH (R9X41_10750); NADH-quinone oxidoreductase subunit I: nuoI (R9X41_10755); NADH-quinone oxidoreductase subunit J: R9X41_10760; NADH-quinone oxidoreductase subunit K: nuoK (R9X41_10765); NADH-quinone oxidoreductase subunit L: nuoL (R9X41_10770); NADH-quinone oxidoreductase subunit M: R9X41_10775; NADH-quinone oxidoreductase subunit N: nuoN (R9X41_10780).
* D-Ribose 5-phosphate <=> 5-Phospho-alpha-D-ribose 1-diphosphate. ATP + D-Ribose 5-phosphate <=> AMP + 5-Phospho-alpha-D-ribose 1-diphosphate (R01049, EC 2.7.6.1). Catalysed by ribose-phosphate pyrophosphokinase: R9X41_20885.
* Anthranilate <=> Catechol. Anthranilate + Oxygen + NADH + H+ <=> Catechol + Ammonia + CO2 + NAD+ (R00823, EC 1.14.12.1). Catalysed by anthranilate 1,2-dioxygenase large subunit: R9X41_02955; anthranilate 1,2-dioxygenase small subunit: R9X41_02960; anthranilate 1,2-dioxygenase ferredoxin component: R9X41_02965.
* Anthranilate <=> Catechol. Anthranilate + Oxygen + NADPH + H+ <=> Catechol + Ammonia + CO2 + NADP+ (R00825, EC 1.14.12.1). Catalysed by anthranilate 1,2-dioxygenase large subunit: R9X41_02955; anthranilate 1,2-dioxygenase small subunit: R9X41_02960; anthranilate 1,2-dioxygenase ferredoxin component: R9X41_02965.
* 2-Oxoadipate <=> Glutaryl-CoA. 2-Oxoadipate + CoA + NAD+ <=> Glutaryl-CoA + CO2 + NADH + H+ (R01933, EC 1.2.1.-). Catalysed by dihydrolipoyl dehydrogenase: lpdA; 2-oxoglutarate dehydrogenase E2 component (dihydrolipoamide succinyltransferase): odhB.
* Malonyl-[acyl-carrier protein] + Hexadecanoyl-[acp] <=> 3-Oxostearoyl-[acp]. Hexadecanoyl-[acp] + Malonyl-[acyl-carrier protein] <=> 3-Oxostearoyl-[acp] + Acyl-carrier protein + CO2 (R07762, EC 2.3.1.179, 2.3.1.41). Catalysed by 3-oxoacyl-[acyl-carrier-protein] synthase I: R9X41_23630; 3-oxoacyl-[acyl-carrier-protein] synthase II: R9X41_00005, fabF.
* 3-Oxostearoyl-[acp] <=> (3R)-3-Hydroxyoctadecanoyl-[acyl-carrier protein]. 3-Oxostearoyl-[acp] + NADPH + H+ <=> (3R)-3-Hydroxyoctadecanoyl-[acyl-carrier protein] + NADP+ (R07763, EC 1.1.1.100). Catalysed by 3-oxoacyl-[acyl-carrier protein] reductase: R9X41_00440, R9X41_03515, R9X41_07020, R9X41_14740, R9X41_16725, fabG, R9X41_18125.
* (3R)-3-Hydroxyoctadecanoyl-[acyl-carrier protein] <=> (2E)-Octadecenoyl-[acp]. (3R)-3-Hydroxyoctadecanoyl-[acyl-carrier protein] <=> (2E)-Octadecenoyl-[acp] + H2O (R07764, EC 2.3.1.-, 4.2.1.-). Catalysed by 3-hydroxyacyl-[acyl-carrier-protein] dehydratase: fabZ.
* (2E)-Octadecenoyl-[acp] <=> Octadecanoyl-[acyl-carrier protein]. (2E)-Octadecenoyl-[acp] + NADH + H+ <=> Octadecanoyl-[acyl-carrier protein] + NAD+ (R07765, EC 1.3.1.9). Catalysed by enoyl-[acyl-carrier protein] reductase I: fabI.
* Retinol <=> Retinal. Retinol + NAD+ <=> Retinal + NADH + H+ (R02124, EC 1.1.1.1). Catalysed by S-(hydroxymethyl)glutathione dehydrogenase / alcohol dehydrogenase: R9X41_07695.
* Links beta-Carotene and Zeaxanthin. beta-Carotene + 4 Reduced ferredoxin + 2 H+ + 2 Oxygen <=> Zeaxanthin + 4 Oxidized ferredoxin + 2 H2O (R09747, EC 1.14.15.24). Catalysed by beta-carotene 3-hydroxylase: R9X41_16945.
* CoA <=> Acyl-carrier protein. CoA + Apo-[acyl-carrier protein] <=> Adenosine 3',5'-bisphosphate + Acyl-carrier protein (R01625, EC 2.7.8.7, 2.7.8.-). Catalysed by holo-[acyl-carrier protein] synthase: acpS (R9X41_17850), acpS (R9X41_21280); 4'-phosphopantetheinyl transferase: R9X41_00010, R9X41_10125, R9X41_15150.
* Acetoacetyl-CoA <=> Acetoacetate. Succinyl-CoA + Acetoacetate <=> Succinate + Acetoacetyl-CoA (R00410, EC 2.8.3.5). Catalysed by 3-oxoacid CoA-transferase subunit A: R9X41_01390, R9X41_10950; 3-oxoacid CoA-transferase subunit B: R9X41_01395, R9X41_10955.
* Acetoacetyl-CoA <=> (S)-3-Hydroxybutanoyl-CoA. (S)-3-Hydroxybutanoyl-CoA + NADP+ <=> Acetoacetyl-CoA + NADPH + H+ (R01976, EC 1.1.1.157). Catalysed by 3-hydroxybutyryl-CoA dehydrogenase: R9X41_11525, R9X41_17255, R9X41_17355, R9X41_20525.
* (R)-3-Hydroxybutanoyl-CoA <=> Poly-beta-hydroxybutyrate. n (R)-3-Hydroxybutanoyl-CoA <=> Poly-beta-hydroxybutyrate + n CoA (R04254, EC 2.3.1.304). Catalysed by poly[(R)-3-hydroxyalkanoate] polymerase subunit PhaC: phaC (R9X41_06245).
* Poly-beta-hydroxybutyrate <=> (R)-3-((R)-3-Hydroxybutanoyloxy)butanoate. Poly-beta-hydroxybutyrate + H2O <=> Poly[(R)-3-hydroxybutanoate]x + (R)-3-((R)-3-Hydroxybutanoyloxy)butanoate (R05118, EC 3.1.1.75). Catalysed by poly(3-hydroxybutyrate) depolymerase: phaZ (R9X41_07335).
* (R)-3-((R)-3-Hydroxybutanoyloxy)butanoate <=> (R)-3-Hydroxybutanoate. (R)-3-((R)-3-Hydroxybutanoyloxy)butanoate + H2O <=> 2 (R)-3-Hydroxybutanoate (R00048, EC 3.1.1.22). Catalysed by hydroxybutyrate-dimer hydrolase: R9X41_09855, R9X41_15550.
* 3-Oxopropanoate <=> beta-Alanine. L-Alanine + 3-Oxopropanoate <=> Pyruvate + beta-Alanine (R00907, EC 2.6.1.18). Catalysed by beta-alanine--pyruvate transaminase: R9X41_01220.
* 3-Oxopropanoate <=> beta-Alanine. beta-Alanine + 2-Oxoglutarate <=> 3-Oxopropanoate + L-Glutamate (R00908, EC 2.6.1.19). Catalysed by 4-aminobutyrate aminotransferase: gabT.
* Propanoyl-CoA <=> 2-Methylacetoacetyl-CoA. Propanoyl-CoA + Acetyl-CoA <=> CoA + 2-Methylacetoacetyl-CoA (R00927, EC 2.3.1.16). Catalysed by acetyl-CoA acyltransferase: R9X41_05205, R9X41_06935.
* 2,5-Dichloro-4-oxohex-2-enedioate <=> 2,5-Dichloro-carboxymethylenebut-2-en-4-olide. 2,5-Dichloro-carboxymethylenebut-2-en-4-olide + H2O <=> 2,5-Dichloro-4-oxohex-2-enedioate (R06835, EC 3.1.1.45). Catalysed by carboxymethylenebutenolidase: R9X41_06900, R9X41_06955, R9X41_07175, R9X41_22140.
* L-Glutamate <=> L-Glutamine. L-Glutamine + H2O <=> L-Glutamate + Ammonia (R00256, EC 3.5.1.2, 3.5.1.38, 6.3.5.5). Catalysed by glutaminase: R9X41_11870, R9X41_23560; carbamoyl-phosphate synthase large subunit: carB; carbamoyl-phosphate synthase small subunit: carA; glutamin-(asparagin-)ase: R9X41_04770.
* L-Glutamate <=> D-Glutamate (R00260, EC 5.1.1.3). Catalysed by glutamate racemase: murI (R9X41_07835).
* 2-Oxoglutarate <=> L-Glutamate. 2 L-Glutamate + NADP+ <=> L-Glutamine + 2-Oxoglutarate + NADPH + H+ (R00114, EC 1.4.1.13). Catalysed by glutamate synthase (NADPH) large chain: R9X41_02710; glutamate synthase (NADPH) small chain: R9X41_02715.
* L-Glutamate <=> (S)-1-Pyrroline-5-carboxylate. (S)-1-Pyrroline-5-carboxylate + NAD+ + 2 H2O <=> L-Glutamate + NADH + H+ (R00707, EC 1.2.1.88). Catalysed by RHH-type transcriptional regulator, proline utilization regulon repressor / proline dehydrogenase / delta 1-pyrroline-5-carboxylate dehydrogenase: putA.
* 2-Oxoglutarate <=> L-Glutamate. L-Glutamate + NAD+ + H2O <=> 2-Oxoglutarate + Ammonia + NADH + H+ (R00243, EC 1.4.1.3). Catalysed by glutamate dehydrogenase (NAD(P)+): R9X41_08070.
* Glyoxylate <=> Glycolate. Glycolate + NADP+ <=> Glyoxylate + NADPH + H+ (R00465, EC 1.1.1.79). Catalysed by glyoxylate/hydroxypyruvate reductase: R9X41_09830, R9X41_13385, R9X41_15485, R9X41_15780, R9X41_16605.
* (4R)-4-Hydroxy-2-oxoglutarate <=> L-erythro-4-Hydroxyglutamate. L-erythro-4-Hydroxyglutamate + 2-Oxoglutarate <=> (4R)-4-Hydroxy-2-oxoglutarate + L-Glutamate (R05052, EC 2.6.1.1). Catalysed by aspartate aminotransferase: R9X41_16035.
* L-erythro-4-Hydroxyglutamate <=> L-1-Pyrroline-3-hydroxy-5-carboxylate. L-1-Pyrroline-3-hydroxy-5-carboxylate + NAD+ + 2 H2O <=> L-erythro-4-Hydroxyglutamate + NADH + H+ (R04444, EC 1.2.1.88). Catalysed by RHH-type transcriptional regulator, proline utilization regulon repressor / proline dehydrogenase / delta 1-pyrroline-5-carboxylate dehydrogenase: putA.
* L-erythro-4-Hydroxyglutamate <=> L-1-Pyrroline-3-hydroxy-5-carboxylate. L-1-Pyrroline-3-hydroxy-5-carboxylate + NADP+ + 2 H2O <=> L-erythro-4-Hydroxyglutamate + NADPH + H+ (R04445, EC 1.2.1.88). Catalysed by RHH-type transcriptional regulator, proline utilization regulon repressor / proline dehydrogenase / delta 1-pyrroline-5-carboxylate dehydrogenase: putA.
* L-erythro-4-Hydroxyglutamate <=> L-4-Hydroxyglutamate semialdehyde. L-erythro-4-Hydroxyglutamate + NADH + H+ <=> L-4-Hydroxyglutamate semialdehyde + NAD+ + H2O (R05051, EC 1.2.1.88). Catalysed by RHH-type transcriptional regulator, proline utilization regulon repressor / proline dehydrogenase / delta 1-pyrroline-5-carboxylate dehydrogenase: putA.
* Glyoxylate <=> Glycolate. Glycolate + Acceptor <=> Glyoxylate + Reduced acceptor (R00476, EC 1.1.99.14). Catalysed by glycolate dehydrogenase FAD-linked subunit: R9X41_20285; glycolate dehydrogenase FAD-binding subunit: glcE; glycolate dehydrogenase iron-sulfur subunit: glcF.
* Glycine <=> L-Threonine. L-Threonine <=> Glycine + Acetaldehyde (R00751, EC 4.1.2.48). Catalysed by threonine aldolase: R9X41_06320.
* D-Threonine <=> Glycine. D-Threonine <=> Glycine + Acetaldehyde (R08195, EC 4.1.2.42). Catalysed by D-threonine aldolase: R9X41_20185.
* alpha-Aminopropiononitrile <=> Alanine. alpha-Aminopropiononitrile + 2 H2O <=> Alanine + Ammonia (R03542, EC 3.5.5.1). Catalysed by nitrilase: R9X41_15815.
* gamma-Amino-gamma-cyanobutanoate <=> Glutamate. gamma-Amino-gamma-cyanobutanoate + 2 H2O <=> Glutamate + Ammonia (R01887, EC 3.5.5.1). Catalysed by nitrilase: R9X41_15815.
* L-Aspartate <=> D-Aspartate (R00491, EC 5.1.1.13). Catalysed by aspartate racemase: R9X41_00600.
* Pyruvate <=> (S)-Lactate. (S)-Lactate + 2 Ferricytochrome c <=> Pyruvate + 2 Ferrocytochrome c + 2 H+ (R00196, EC 1.1.2.3). Catalysed by L-lactate dehydrogenase (cytochrome): R9X41_08095, R9X41_11210, R9X41_12870, R9X41_14160.
* Acetate <=> Acetyl adenylate. ATP + Acetate <=> Diphosphate + Acetyl adenylate (R00316, EC 6.2.1.1). Catalysed by acetyl-CoA synthetase: acs.
* Acetyl adenylate <=> Acetyl-CoA. Acetyl adenylate + CoA <=> AMP + Acetyl-CoA (R00236, EC 6.2.1.1). Catalysed by acetyl-CoA synthetase: acs.
* Acetaldehyde <=> Acetate. Acetaldehyde + NAD+ + H2O <=> Acetate + NADH + H+ (R00710, EC 1.2.1.3). Catalysed by aldehyde dehydrogenase (NAD+): R9X41_06545.
* Acetaldehyde <=> Acetate. Acetaldehyde + NADP+ + H2O <=> Acetate + NADPH + H+ (R00711, EC 1.2.1.-). Catalysed by aldehyde dehydrogenase: adh (R9X41_09405).
* Acetaldehyde <=> Phosphonoacetaldehyde. Phosphonoacetaldehyde + H2O <=> Acetaldehyde + Orthophosphate (R00747, EC 3.11.1.1). Catalysed by phosphonoacetaldehyde hydrolase: R9X41_10440.
* Pyruvate <=> (R)-Lactate. (R)-Lactate + 2 Ferricytochrome c <=> Pyruvate + 2 Ferrocytochrome c + 2 H+ (R00197, EC 1.1.2.4). Catalysed by D-lactate dehydrogenase (cytochrome): R9X41_23215.
* Acetyl phosphate <=> Acetate. Acetyl phosphate + H2O <=> Acetate + Orthophosphate (R00317, EC 3.6.1.7). Catalysed by acylphosphatase: R9X41_11510.
* Pyruvate <=> Acetyl-CoA. Pyruvate + CoA + NAD+ <=> Acetyl-CoA + CO2 + NADH + H+ (R00209, EC 1.2.1.104). Catalysed by pyruvate dehydrogenase E1 component: aceE (R9X41_07465); dihydrolipoyl dehydrogenase: lpdA; pyruvate dehydrogenase E2 component (dihydrolipoyllysine-residue acetyltransferase): aceF (R9X41_07470).
* Pyruvate <=> L-Cysteine. L-Cysteine + H2O <=> Hydrogen sulfide + Pyruvate + Ammonia (R00782, EC 4.4.1.13). Catalysed by cysteine-S-conjugate beta-lyase: R9X41_10815, metC.
* L-Cystine <=> Thiocysteine. L-Cystine + H2O <=> Pyruvate + Ammonia + Thiocysteine (R02408, EC 4.4.1.13). Catalysed by cysteine-S-conjugate beta-lyase: R9X41_10815, metC.
* L-Cysteate <=> 3-Sulfopyruvate. L-Cysteate + 2-Oxoglutarate <=> 3-Sulfopyruvate + L-Glutamate (R02433, EC 2.6.1.1). Catalysed by aspartate aminotransferase: R9X41_16035.
* D-Alanine <=> D-Alanyl-D-alanine. ATP + 2 D-Alanine <=> ADP + Orthophosphate + D-Alanyl-D-alanine (R01150, EC 6.3.2.4). Catalysed by D-alanine-D-alanine ligase: R9X41_19100.
* Pyruvate <=> Mercaptopyruvate. Mercaptopyruvate + Thioredoxin <=> Hydrogen sulfide + Pyruvate + Thioredoxin disulfide (R03105, EC 2.8.1.2). Catalysed by thiosulfate/3-mercaptopyruvate sulfurtransferase: R9X41_20580.
* Pyruvate <=> Acetate. Pyruvate + Ubiquinone + H2O <=> Acetate + Ubiquinol + CO2 (R03145, EC 1.2.5.1). Catalysed by pyruvate dehydrogenase (quinone): R9X41_08785.
* 3-Sulfinylpyruvate <=> 3-Sulfino-L-alanine. 3-Sulfino-L-alanine + 2-Oxoglutarate <=> 3-Sulfinylpyruvate + L-Glutamate (R02619, EC 2.6.1.1). Catalysed by aspartate aminotransferase: R9X41_16035.
* L-Cysteine + [Enzyme]-cysteine <=> [Enzyme]-S-sulfanylcysteine. [Enzyme]-cysteine + L-Cysteine <=> [Enzyme]-S-sulfanylcysteine + L-Alanine (R07460, EC 2.8.1.7). Catalysed by cysteine desulfurase: R9X41_07355.
* Mercaptopyruvate <=> L-Cysteine. L-Cysteine + 2-Oxoglutarate <=> Mercaptopyruvate + Glutamate (R00896, EC 2.6.1.1). Catalysed by aspartate aminotransferase: R9X41_16035.
* Phosphoenolpyruvate <=> Pyruvate. Nucleoside triphosphate + Pyruvate <=> NDP + Phosphoenolpyruvate (R02320, EC 2.7.1.40). Catalysed by pyruvate kinase: pyk.
* Glyoxylate <=> Glycolate. Glycolate + NAD+ <=> Glyoxylate + NADH + H+ (R00717, EC 1.1.1.29). Catalysed by glycerate dehydrogenase: R9X41_19935.
* 2-Oxoglutarate <=> Succinyl-CoA. 2-Oxoglutarate + CoA + NAD+ <=> Succinyl-CoA + CO2 + NADH + H+ (R08549, EC 1.2.1.105). Catalysed by 2-oxoglutarate dehydrogenase E1 component: R9X41_13105; dihydrolipoyl dehydrogenase: lpdA; 2-oxoglutarate dehydrogenase E2 component (dihydrolipoamide succinyltransferase): odhB.
* D-Glutamate <=> D-Glutamine. D-Glutamine + H2O <=> D-Glutamate + Ammonia (R01579, EC 3.5.1.2, 3.5.1.38). Catalysed by glutaminase: R9X41_11870, R9X41_23560; glutamin-(asparagin-)ase: R9X41_04770.
* (3S)-Citramalyl-CoA <=> (S)-2-Methylmalate. Succinyl-CoA + (S)-2-Methylmalate <=> Succinate + (3S)-Citramalyl-CoA (R03154, EC 2.8.3.22). Catalysed by itaconate CoA-transferase: R9X41_09340.
* Succinate semialdehyde <=> 2,4-Dihydroxyhept-2-enedioate. Succinate semialdehyde + Pyruvate <=> 2,4-Dihydroxyhept-2-enedioate (R01647, EC 4.1.2.52). Catalysed by 4-hydroxy-2-oxoheptanedioate aldolase: R9X41_12805.
* 2-Hydroxy-2,4-pentadienoate <=> 2-Hydroxy-6-oxoocta-2,4,7-trienoate. 2-Hydroxy-6-oxoocta-2,4,7-trienoate + H2O <=> 2-Hydroxy-2,4-pentadienoate + Acrylic acid (R05362, EC 3.7.1.9). Catalysed by 2-hydroxymuconate-semialdehyde hydrolase: R9X41_02940.
* 2-Methylpropanoyl-CoA <=> 2-Methylprop-2-enoyl-CoA. 2-Methylpropanoyl-CoA + Acceptor <=> 2-Methylprop-2-enoyl-CoA + Reduced acceptor (R02661, EC 1.3.8.1, 1.3.8.7). Catalysed by butyryl-CoA dehydrogenase: R9X41_17260; acyl-CoA dehydrogenase: R9X41_01380, R9X41_06960, R9X41_09335, R9X41_15535, R9X41_21270.
* 2-Methylprop-2-enoyl-CoA <=> (S)-3-Hydroxyisobutyryl-CoA. 2-Methylprop-2-enoyl-CoA + H2O <=> (S)-3-Hydroxyisobutyryl-CoA (R04224, EC 4.2.1.17). Catalysed by enoyl-CoA hydratase: R9X41_00475, R9X41_20815.
* (S)-3-Hydroxyisobutyrate <=> (S)-Methylmalonate semialdehyde. (S)-3-Hydroxyisobutyrate + NAD+ <=> (S)-Methylmalonate semialdehyde + NADH + H+ (R05066, EC 1.1.1.31). Catalysed by 3-hydroxyisobutyrate dehydrogenase: R9X41_08975, R9X41_15365, R9X41_20335, mmsB (R9X41_20810).
* (S)-Methylmalonate semialdehyde <=> Propanoyl-CoA. (S)-Methylmalonate semialdehyde + CoA + NAD+ <=> Propanoyl-CoA + CO2 + NADH + H+ (R00935, EC 1.2.1.27). Catalysed by malonate-semialdehyde dehydrogenase (acetylating) / methylmalonate-semialdehyde dehydrogenase: R9X41_00635, R9X41_20820.
* (S)-Methylmalonate semialdehyde <=> Methylmalonate. (S)-Methylmalonate semialdehyde + NAD+ + H2O <=> Methylmalonate + NADH + H+ (R03869, EC 1.2.1.3). Catalysed by aldehyde dehydrogenase (NAD+): R9X41_06545.
* (S)-Methylmalonate semialdehyde <=> L-3-Aminoisobutanoate. L-Alanine + (S)-Methylmalonate semialdehyde <=> Pyruvate + L-3-Aminoisobutanoate (R04187, EC 2.6.1.18). Catalysed by beta-alanine--pyruvate transaminase: R9X41_01220.
* (9Z,12Z,15Z)-Octadecatrienoic acid <=> Phosphatidylcholine. Phosphatidylcholine + H2O <=> 1-Acyl-sn-glycero-3-phosphocholine + (9Z,12Z,15Z)-Octadecatrienoic acid (R07859, EC 3.1.1.4). Catalysed by phospholipase A1/A2: R9X41_20340.
* (9Z,12Z,15Z)-Octadecatrienoic acid <=> Phosphatidylcholine. Phosphatidylcholine + H2O <=> 2-Acyl-sn-glycero-3-phosphocholine + (9Z,12Z,15Z)-Octadecatrienoic acid (R07860, EC 3.1.1.32). Catalysed by phospholipase A1/A2: R9X41_20340.
* D-Phenylalanine <=> Phenylpyruvate. D-Phenylalanine + H2O + Quinone <=> Phenylpyruvate + Ammonia + Hydroquinone (R01374, EC 1.4.5.1). Catalysed by D-amino-acid dehydrogenase: R9X41_00605, R9X41_01765, R9X41_10245.
* 2-Phenylacetamide <=> Phenylacetic acid. 2-Phenylacetamide + H2O <=> Phenylacetic acid + Ammonia (R02540, EC 3.5.1.4). Catalysed by amidase: R9X41_01875, R9X41_09820, R9X41_15925, R9X41_20190.
* 3-Fumarylpyruvate <=> Fumarate + Pyruvate. 3-Fumarylpyruvate + H2O <=> Fumarate + Pyruvate (R01085, EC 3.7.1.20). Catalysed by fumarylpyruvate hydrolase: R9X41_06225, R9X41_10220, R9X41_12110.
* L-Phenylalanine <=> 2-Phenylacetamide. L-Phenylalanine + Oxygen <=> 2-Phenylacetamide + CO2 (R00698, EC 1.11.1.21). Catalysed by catalase-peroxidase: katG (R9X41_02195).
* L-Phenylalanine <=> Phenethylamine. L-Phenylalanine <=> Phenethylamine + CO2 (R00699, EC 4.1.1.28). Catalysed by aromatic-L-amino-acid/L-tryptophan decarboxylase: R9X41_09215.
* 4-Coumaryl alcohol <=> p-Hydroxyphenyl lignin (R04007, EC 1.11.1.21). Catalysed by catalase-peroxidase: katG.
* Coniferyl alcohol <=> Guaiacyl lignin (R02596, EC 1.11.1.21). Catalysed by catalase-peroxidase: katG.
* Sinapyl alcohol <=> Syringyl lignin (R03919, EC 1.11.1.21). Catalysed by catalase-peroxidase: katG.
* Itaconate <=> Itaconyl-CoA. ATP + Itaconate + CoA <=> ADP + Orthophosphate + Itaconyl-CoA (R02404, EC 6.2.1.5). Catalysed by succinyl-CoA synthetase alpha subunit: sucD; succinyl-CoA synthetase beta subunit: sucC.
* Itaconate <=> Itaconyl-CoA. Succinyl-CoA + Itaconate <=> Succinate + Itaconyl-CoA (R02407, EC 2.8.3.-). Catalysed by itaconate CoA-transferase: R9X41_09340.
* GTP <=> Guanosine 3'-diphosphate 5'-triphosphate. ATP + GTP <=> AMP + Guanosine 3'-diphosphate 5'-triphosphate (R00429, EC 2.7.6.5). Catalysed by GTP pyrophosphokinase: R9X41_08160; GTP diphosphokinase / guanosine-3',5'-bis(diphosphate) 3'-diphosphatase: R9X41_17540.
* Guanosine 3'-diphosphate 5'-triphosphate <=> Guanosine 3',5'-bis(diphosphate). Guanosine 3'-diphosphate 5'-triphosphate + H2O <=> Guanosine 3',5'-bis(diphosphate) + Orthophosphate (R03409, EC 3.6.1.11, 3.6.1.40). Catalysed by exopolyphosphatase / guanosine-5'-triphosphate,3'-diphosphate pyrophosphatase: R9X41_08730.
* Guanosine 3',5'-bis(diphosphate) <=> GDP. Guanosine 3',5'-bis(diphosphate) + H2O <=> GDP + Diphosphate (R00336, EC 3.1.7.2). Catalysed by GTP diphosphokinase / guanosine-3',5'-bis(diphosphate) 3'-diphosphatase: R9X41_17540.
* GDP <=> GTP. GTP + Pyruvate <=> GDP + Phosphoenolpyruvate (R00430, EC 2.7.1.40). Catalysed by pyruvate kinase: pyk.
* GTP <=> 3',5'-Cyclic GMP. GTP <=> 3',5'-Cyclic GMP + Diphosphate (R00434, EC 4.6.1.1). Catalysed by adenylate cyclase: R9X41_08925, R9X41_16620, R9X41_22510.
* Xanthosine 5'-phosphate <=> Xanthosine. Xanthosine 5'-phosphate + H2O <=> Xanthosine + Orthophosphate (R02719, EC 3.1.3.5). Catalysed by 5'-nucleotidase: R9X41_04210; 5'/3'-nucleotidase: surE.
* Xanthosine <=> Xanthine. Xanthosine + Orthophosphate <=> Xanthine + alpha-D-Ribose 1-phosphate (R02297, EC 2.4.2.1). Catalysed by purine/pyrimidine-nucleoside phosphorylase: R9X41_17825.
* dGTP <=> dGMP. dGTP + H2O <=> dGMP + Diphosphate (R01855, EC 3.6.1.-). Catalysed by XTP/dITP diphosphohydrolase: rdgB (R9X41_17505).
* dGTP <=> Deoxyguanosine. dGTP + H2O <=> Deoxyguanosine + Triphosphate (R01856, EC 3.1.5.1). Catalysed by dGTPase: R9X41_02690.
* Deoxyguanosine <=> dGMP. dGMP + H2O <=> Deoxyguanosine + Orthophosphate (R01968, EC 3.1.3.5). Catalysed by 5'-nucleotidase: R9X41_04210; 5'/3'-nucleotidase: surE.
* Dihydrofolate <=> Folate. Dihydrofolate + NAD+ <=> Folate + NADH + H+ (R02235, EC 1.5.1.3). Catalysed by dihydrofolate reductase: R9X41_04705.
* Folate <=> Tetrahydrofolate. Tetrahydrofolate + 2 NAD+ <=> Folate + 2 NADH + 2 H+ (R00937, EC 1.5.1.3). Catalysed by dihydrofolate reductase: R9X41_04705.
* Tetrahydrofolate <=> 10-Formyltetrahydrofolate. 10-Formyltetrahydrofolate + H2O <=> Formate + Tetrahydrofolate (R00944, EC 3.5.1.10). Catalysed by formyltetrahydrofolate deformylase: purU (R9X41_21765).
* Folinic acid <=> 5,10-Methenyltetrahydrofolate. ATP + Folinic acid + H+ <=> ADP + Orthophosphate + 5,10-Methenyltetrahydrofolate (R02301, EC 6.3.3.2). Catalysed by 5-formyltetrahydrofolate cyclo-ligase: R9X41_19845.
* Tetrahydrofolate <=> 10-Formyltetrahydrofolate. L-Methionyl-tRNA + 10-Formyltetrahydrofolate <=> Tetrahydrofolate + N-Formylmethionyl-tRNA (R03940, EC 2.1.2.9). Catalysed by methionyl-tRNA formyltransferase: fmt (R9X41_00540).
* Tetrahydrofolate <=> 5,10-Methenyltetrahydrofolate. 5'-Phosphoribosylglycinamide + 5,10-Methenyltetrahydrofolate + H2O <=> 5'-Phosphoribosyl-N-formylglycinamide + Tetrahydrofolate (R04326, EC 2.1.2.2). Catalysed by phosphoribosylglycinamide formyltransferase 1: purN.
* Folate <=> Tetrahydrofolate. Tetrahydrofolate + 2 NADP+ <=> Folate + 2 NADPH + 2 H+ (R00940, EC 1.5.1.3). Catalysed by dihydrofolate reductase: R9X41_04705.
* Dihydrofolate <=> Folate. Dihydrofolate + NADP+ <=> Folate + NADPH + H+ (R02236, EC 1.5.1.3). Catalysed by dihydrofolate reductase: R9X41_04705.
* L-Methionine <=> Methanethiol. O-Acetyl-L-homoserine + Methanethiol <=> L-Methionine + Acetate (R00651, EC 2.5.1.49). Catalysed by O-acetylhomoserine (thiol)-lyase: R9X41_12495.
* Thiosulfate <=> Sulfite. Thiosulfate + Cyanide ion <=> Sulfite + Thiocyanate (R01931, EC 2.8.1.1). Catalysed by thiosulfate/3-mercaptopyruvate sulfurtransferase: R9X41_20580.
* P1,P4-Bis(5'-adenosyl)tetraphosphate <=> ADP. P1,P4-Bis(5'-adenosyl)tetraphosphate + H2O <=> 2 ADP (R00125, EC 3.6.1.41). Catalysed by bis(5'-nucleosyl)-tetraphosphatase (symmetrical): R9X41_18075.
* AMP <=> Adenine. AMP + H2O <=> Adenine + D-Ribose 5-phosphate (R00182, EC 3.2.2.4). Catalysed by AMP nucleosidase: R9X41_20495.
* AMP <=> Adenosine. ATP + Adenosine <=> ADP + AMP (R00185, EC 2.7.1.20). Catalysed by adenosine kinase: R9X41_18750.
* Adenosine <=> Adenine. Adenosine + Orthophosphate <=> Adenine + alpha-D-Ribose 1-phosphate (R01561, EC 2.4.2.1). Catalysed by purine-nucleoside/S-methyl-5'-thioadenosine phosphorylase / adenosine deaminase: pgeF; purine/pyrimidine-nucleoside phosphorylase: R9X41_17825.
